Threonine and Lysine Metabolism in an organism or community that the file does not name
Subsystem of ModelinRefCondition_allSinks (SystemsBioinformatics/cbmpy), a genome-scale metabolic model of an organism or community that the file does not name. It holds 10 reactions.
The model file names no subsystems; reactions are grouped by the subsystem or pathway that their identifiers have in BiGG, VMH, KEGG or MetaCyc, so a group may be only a fragment of its pathway.

reaction | equation | compartment | EC | gene rule | PMID
homoserine kinase | ATP + L-Homoserine => ADP + H+ + O-Phospho-L-homoserine | cytosol | 2.7.1.39 | - | -
threonine synthase | H2O + O-Phospho-L-homoserine => Phosphate + L-Threonine | cytosol | 4.2.3.1 | - | -
succinyl-diaminopimelate desuccinylase | H2O + N-Succinyl-LL-2,6-diaminoheptanedioate => LL-2,6-Diaminoheptanedioate + Succinate | cytosol | 3.5.1.18 | - | -
diaminopimelate epimerase | LL-2,6-Diaminoheptanedioate <=> meso-2,6-Diaminoheptanedioate | cytosol | 5.1.1.7 | - | -
diaminopimelate decarboxylase | H+ + meso-2,6-Diaminoheptanedioate => CO2 + L-Lysine | cytosol | 4.1.1.20 | - | -
lysine decarboxylase | H+ + L-Lysine => CO2 + 1,5-Diaminopentane | cytosol | 4.1.1.18 | - | -
succinyldiaminopimelate transaminase | 2-Oxoglutarate + N-Succinyl-LL-2,6-diaminoheptanedioate <=> L-Glutamate + N-Succinyl-2-L-amino-6-oxoheptanedioate | cytosol | 2.6.1.17 | - | -
dihydrodipicolinate synthase | Pyruvate + L-Aspartate 4-semialdehyde => H+ + 2 H2O + 2,3-Dihydrodipicolinate | cytosol | - | - | -
dihydrodipicolinate reductase (NADPH) | H+ + NADPH + 2,3-Dihydrodipicolinate => NADP+ + 2,3,4,5-Tetrahydrodipicolinate | cytosol | 1.3.1.26 | - | -
tetrahydrodipicolinate succinylase | H2O + 2,3,4,5-Tetrahydrodipicolinate + Succinyl-CoA => CoA + N-Succinyl-2-L-amino-6-oxoheptanedioate | cytosol | 2.3.1.117 | - | -